Tyrosine metabolism in Escherichia coli FRIK2001
Subsystem of AGORA2 Escherichia coli FRIK2001, a genome-scale metabolic model of Escherichia coli FRIK2001, version 2.01. It holds 9 reactions and 15 genes.

1. 3, 4-Dihydroxyphenylethyleneglycol:NAD+ Oxidoreductase, EC 1.1.1.1
   3,4-Dihydroxymandelaldehyde + H+ + NADH <=> 3,4-Dihydroxyphenylethyleneglycol + NAD+  (cytosol)
   Genes: BD69_RS04505 or BD69_RS25805 or BD69_RS13400 or BD69_RS01650 or BD69_RS11780
   Rhea 31150; KEGG R04880; MetaNetX MNXR94833

2. Gentisate:oxygen 1,2-oxidoreductase (decyclizing)
   2,5-dihydroxybenzoate + O2 <=> H+ + Maleylpyruvate  (cytosol)
   Genes: BD69_RS18270 or WP_000131688.1

3. 3-Maleylpyruvate cis-trans-isomerase
   Maleylpyruvate <=> 3-Fumarylpyruvate  (cytosol)
   Genes: WP_000861334.1

4. Arogenate dehydrogenase (NAD+), EC 1.3.1.43
   L-Arogenate + NAD+ <=> CO2 + NADH + L-tyrosine  (cytosol)
   Genes: 1005479.3.3890_10_23.peg
   MetaNetX MNXR7251

5. 2-iminoacetate synthase
   S-Adenosyl-L-methionine + NADPH + L-tyrosine <=> 5-Deoxyadenosine + H+ + Iminoglycine + L-methionine + NADP+ + p-Cresol  (cytosol)
   Genes: 1005479.3.5415.peg

6. Tyrosine Transaminase, EC 2.6.1.1, 2.6.1.5, 2.6.1.57, 2.6.1.9
   2-Oxoglutarate + L-tyrosine <=> 3-(4-hydroxyphenyl)pyruvate + L-glutamate  (cytosol)
   Genes: 1005479.3.109_16.peg or 1005479.3.1602_16_21.peg or 1005479.3.1602_16_21.peg or 1005479.3.3252_20.peg
   KEGG R00734; MetaNetX MNXR105000

7. 4-Hydroxyphenylpyruvate:oxygen oxidoreductase (decarboxylating)
   2 3-(4-hydroxyphenyl)pyruvate + O2 => 2 4-hydroxyphenylacetate + 2 CO2  (cytosol)
   Genes: WP_000815358.1

8. prephenate dehydrogenase, EC 1.3.1.12
   NAD+ + Prephenate => 3-(4-hydroxyphenyl)pyruvate + CO2 + NADH  (cytosol)
   Genes: 1005479.3.3890_10_23.peg
   MetaNetX MNXR4402

9. PrephenateNADP+ oxidoreductase(decarboxylating), EC 1.3.1.13
   NADP+ + Prephenate => 3-(4-hydroxyphenyl)pyruvate + CO2 + NADPH  (cytosol)
   Genes: BD69_RS20600
   MetaNetX MNXR4403